SRR9206505.asm1 (Gibbons-Lab/2021_microbiome_course_data): Cofactor and Prosthetic Group Metabolism
Organism: an organism or community that the file does not name
21 reactions and 25 genes.
The model file names no subsystems; reactions are grouped by the subsystem or pathway that their identifiers have in BiGG, VMH, KEGG or MetaCyc, so a group may be only a fragment of its pathway.

reaction | equation | compartment | EC | gene rule | PMID
AKP1_2: Alkaline phosphatase (Dihydroneopterin) | 2-Amino-4-hydroxy-6-(erythro-1,2,3-trihydroxypropyl)dihydropteridine triphosphate + 3 H2O => Dihydroneopterin + 2 H+ + 3 Phosphate | cytosol | - | k141_31_351 | -
GTPCII_1: GTP cyclohydrolase II | GTP + 3 H2O => 2 5 Diamino 6 hydroxy 4 5 phosphoribosylamino pyrimidine + Formate + 2 H+ + Diphosphate | cytosol | - | k141_44_7 | -
GTPDPK_1: ATP:GTP 3'-diphosphotransferase | ATP + GTP => AMP + Guanosine 3'-diphosphate 5'-triphosphate + H+ | cytosol | 2.7.6.5 | k141_72_146 | -
HPPK2_1: 6-hydroxymethyl-dihydropterin pyrophosphokinase | 6-hydroxymethyl dihydropterin + ATP => 6-hydroxymethyl-dihydropterin pyrophosphate + AMP + H+ | cytosol | - | k141_66_227 | -
LIPATPT_2: Lipoate-ATP adenylate transferase | ATP + H+ + Lipoate => Lipoyl-AMP + Diphosphate | cytosol | - | k141_21_30 | -
NMNHYD_1: Nicotinamide ribonucleotide phosphohydrolase | H2O + NMN => Phosphate + N Ribosylnicotinamide | cytosol | - | k141_66_57 | -
PNP_1: Purine-nucleoside phosphorylase | Phosphate + N Ribosylnicotinamide <=> Nicotinamide + Alpha-D-Ribose 1-phosphate + H+ | cytosol | - | k141_23_14 | -
NP1_1: Nucleotide phosphatase | Nicotinate D-ribonucleoside + Phosphate <=> Nicotinate + Alpha-D-Ribose 1-phosphate + H+ | cytosol | - | k141_23_14 | -
PANTS_1: Pantothenate synthase | Beta-Alanine + ATP + (R)-Pantoate => AMP + (R)-Pantothenate + Diphosphate + H+ | cytosol | - | k141_25_17 | -
PPNCL2_1: Phosphopantothenate-cysteine ligase | D-4'-Phosphopantothenate + CTP + L-Cysteine => N-((R)-4-Phosphopantothenoyl)-L-cysteine + CMP + Diphosphate + H+ | cytosol | - | k141_32_6 | -
PYDXK_1: Pyridoxal kinase | ATP + Pyridoxal => ADP + Pyridoxal 5'-phosphate + H+ | cytosol | - | k141_61_149 | -
RBFK_1: Riboflavin kinase | ATP + Riboflavin C17H20N4O6 => ADP + FMN C17H19N4O9P + H+ | cytosol | - | k141_66_93 | -
FMNAT_1: FMN adenylyltransferase | ATP + FMN C17H19N4O9P + H+ => Flavin adenine dinucleotide oxidized + Diphosphate | cytosol | - | k141_66_93 | -
RBFSa_1: Riboflavin synthase | 4-(1-D-Ribitylamino)-5-aminouracil + 3,4-dihydroxy-2-butanone 4-phosphate => 6,7-Dimethyl-8-(1-D-ribityl)lumazine + 2 H2O + Phosphate | cytosol | - | k141_25_38 | -
SMIA1: Staphyloferrin A Mediated Iron Acquisition | Fe2+ + Staphyloferrin A <=> Iron bound extracellular staphyloferrin A | extracellular space | - | k141_65_310 | -
SMIB1: Staphyloferrin B Mediated Iron Acquisition | Fe2+ + Staphyloferrin B <=> Iron bound extracellular staphyloferrin B | extracellular space | - | k141_65_310 | -
SPODM_1: Superoxide dismutase | 2 Superoxide anion + 2 H+ => Hydrogen peroxide + O2 | cytosol | - | k141_8_266 | -
THIORDXi: Hydrogen peroxide reductase (thioredoxin) | Hydrogen peroxide + Reduced thioredoxin => 2 H2O + Oxidized thioredoxin | cytosol | 1.11.1.15, 1.11.1.16 | k141_3_47 or k141_58_290 or k141_65_120 or k141_72_172 or k141_8_10 or (k141_3_47 and k141_40_75) or (k141_3_47 and k141_72_172) or (k141_40_75 and k141_65_120) or (k141_58_290 and k141_72_172) or (k141_3_47 and k141_58_290 and k141_72_172) or (k141_58_290 and k141_58_291 and k141_65_120) | -
GCCa_1: Glycine-cleavage complex | GcvH N6-(lipoyl)lysine + Glycine + H+ => CO2 + S-Aminomethyldihydrolipoylprotein (gcvH) | cytosol | - | k141_66_80 and k141_9_94 | -
GCCb_1: Glycine cleavage complex | S-Aminomethyldihydrolipoylprotein (gcvH) + 5,6,7,8-Tetrahydrofolate => Dihydrolipolprotein (gcvH) + 5,10-Methylenetetrahydrofolate + Ammonium | cytosol | - | k141_40_99 and k141_66_80 | -
GCCc_1: Glycine-cleavage complex | Dihydrolipolprotein (gcvH) + Nicotinamide adenine dinucleotide <=> GcvH N6-(lipoyl)lysine + H+ + Nicotinamide adenine dinucleotide - reduced | cytosol | - | k141_21_29 and k141_66_80 | -